methyl ketone biosynthesis (engineered) in an organism or community that the file does not name
Subsystem of myb71 (jotech/gapseq), a genome-scale metabolic model of an organism or community that the file does not name. It holds 46 reactions and 8 genes.

1. (S)-3-Hydroxybutanoyl-CoA:NAD+ oxidoreductase, EC 1.1.1.35
   NAD + (S)-3-Hydroxybutyryl-CoA ⇌ H+ + NADH + Acetoacetyl-CoA  (cytosol)
   Genes: MYb71_1_2416 or MYb71_1_938 or MYb71_2_1230 or MYb71_2_815

2. 3-Hydroxypropionyl-CoA hydro-lyase, EC 4.2.1.116
   3-Hydroxypropanoyl-CoA ⇌ H2O + Acrylyl-CoA  (cytosol)
   Genes: MYb71_1_2749 or MYb71_1_937 or MYb71_2_1230 or MYb71_2_815

3. 3-Hydroxyisopentyl-CoA hydro-lyase, EC 4.2.1.17
   3-Hydroxyisovaleryl-CoA ⇌ H2O + H+ + Dimethylacryloyl-CoA  (cytosol)
   Genes: MYb71_1_2749 or MYb71_1_937 or MYb71_2_1230 or MYb71_2_815

4. (S)-3-Hydroxydodecanoyl-CoA hydro-lyase, EC 4.2.1.17
   (S)-3-Hydroxydodecanoyl-CoA ⇌ H2O + (2E)-Dodecenoyl-CoA  (cytosol)
   Genes: MYb71_1_2749 or MYb71_1_937 or MYb71_2_1230 or MYb71_2_815

5. (2S,3S)-3-Hydroxy-2-methylbutanoyl-CoA hydro-liase, EC 4.2.1.17
   2-methyl-3-hydroxy-butyryl-CoA ⇌ H2O + Tiglyl-CoA  (cytosol)
   Genes: MYb71_1_2749 or MYb71_1_937 or MYb71_2_1230 or MYb71_2_815

6. Enoyl-CoA-hydratase-1, EC 4.2.1.17
   H2O + H+ + Tiglyl-CoA ⇌ 3-Hydroxy-2-methyl-butyryl-CoA  (cytosol)
   Genes: MYb71_1_2749 or MYb71_1_937 or MYb71_2_1230 or MYb71_2_815

7. (S)-3-Hydroxyisobutyryl-CoA hydro-lyase, EC 4.2.1.17
   H2O + Methacrylyl-CoA ⇌ (S)-3-Hydroxyisobutyryl-CoA  (cytosol)
   Genes: MYb71_1_2749 or MYb71_1_937 or MYb71_2_1230 or MYb71_2_815

8. (S)-3-Hydroxyhexadecanoyl-CoA:NAD+ oxidoreductase, EC 1.1.1.35
   NAD + (S)-3-Hydroxyhexadecanoyl-CoA ⇌ H+ + NADH + 3-Oxopalmitoyl-CoA  (cytosol)
   Genes: MYb71_1_2416 or MYb71_1_938 or MYb71_2_1230 or MYb71_2_815

9. (S)-3-Hydroxyhexadecanoyl-CoA hydro-lyase, EC 4.2.1.17
   (S)-3-Hydroxyhexadecanoyl-CoA ⇌ H2O + (2E)-Hexadecenoyl-CoA  (cytosol)
   Genes: MYb71_1_2749 or MYb71_1_937 or MYb71_2_1230 or MYb71_2_815

10. (S)-3-Hydroxydodecanoyl-CoA:NAD+ oxidoreductase, EC 1.1.1.35
   NAD + (S)-3-Hydroxydodecanoyl-CoA ⇌ H+ + NADH + 3-Oxododecanoyl-CoA  (cytosol)
   Genes: MYb71_1_2416 or MYb71_1_938 or MYb71_2_1230 or MYb71_2_815

11. (S)-Hydroxydecanoyl-CoA:NAD+ oxidoreductase, EC 1.1.1.35
   NAD + (S)-Hydroxydecanoyl-CoA ⇌ H+ + NADH + 3-Oxodecanoyl-CoA  (cytosol)
   Genes: MYb71_1_2416 or MYb71_1_938 or MYb71_2_1230 or MYb71_2_815

12. (S)-Hydroxydecanoyl-CoA hydro-lyase, EC 4.2.1.17
   (S)-Hydroxydecanoyl-CoA ⇌ H2O + (2E)-Decenoyl-CoA  (cytosol)
   Genes: MYb71_1_2749 or MYb71_1_937 or MYb71_2_1230 or MYb71_2_815

13. (S)-Hydroxyoctanoyl-CoA:NAD+ oxidoreductase, EC 1.1.1.35
   NAD + (S)-Hydroxyoctanoyl-CoA ⇌ H+ + NADH + 3-Oxooctanoyl-CoA  (cytosol)
   Genes: MYb71_1_2416 or MYb71_1_938 or MYb71_2_1230 or MYb71_2_815

14. (S)-Hydroxyoctanoyl-CoA hydro-lyase, EC 4.2.1.17
   (S)-Hydroxyoctanoyl-CoA ⇌ H2O + (2E)-Octenoyl-CoA  (cytosol)
   Genes: MYb71_1_2749 or MYb71_1_937 or MYb71_2_1230 or MYb71_2_815

15. (S)-Hydroxyhexanoyl-CoA:NAD+ oxidoreductase, EC 1.1.1.35
   NAD + (S)-Hydroxyhexanoyl-CoA ⇌ H+ + NADH + 3-Oxohexanoyl-CoA  (cytosol)
   Genes: MYb71_1_2416 or MYb71_1_938 or MYb71_2_1230 or MYb71_2_815

16. (S)-Hydroxyhexanoyl-CoA hydro-lyase, EC 4.2.1.17
   (S)-Hydroxyhexanoyl-CoA ⇌ H2O + (2E)-Hexenoyl-CoA  (cytosol)
   Genes: MYb71_1_2749 or MYb71_1_937 or MYb71_2_1230 or MYb71_2_815

17. 3alpha,7alpha,24-trihydroxy-5beta-cholestanoyl-CoA:NAD+ oxidoreductase, EC 1.1.1.35
   NAD + 3alpha,7alpha,24-Trihydroxy-5beta-cholestanoyl-CoA ⇌ H+ + NADH + 3alpha,7alpha-Dihydroxy-5beta-24-oxocholestanoyl-CoA  (cytosol)
   Genes: MYb71_1_2416 or MYb71_1_938 or MYb71_2_1230 or MYb71_2_815

18. 3alpha,7alpha,12alpha,24-tetrahydroxy-5beta-cholestanoyl-CoA:NAD+ oxidoreductase, EC 1.1.1.35
   NAD + 3alpha,7alpha,12alpha,24-Tetrahydroxy-5beta-cholestanoyl-CoA ⇌ H+ + NADH + 3alpha,7alpha,12alpha-Trihydroxy-5beta-24-oxocholestanoyl-CoA  (cytosol)
   Genes: MYb71_1_2416 or MYb71_1_938 or MYb71_2_1230 or MYb71_2_815

19. 3alpha,7alpha,12alpha,24-tetrahydroxy-5beta-cholestanoyl-CoA:NAD+ oxidoreductase, EC 1.1.1.35
   NAD + (24R,25R)-3alpha,7alpha,12alpha,24-Tetrahydroxy-5beta-cholestan-26- oyl-CoA ⇌ H+ + NADH + 3alpha,7alpha,12alpha-Trihydroxy-5beta-24-oxocholestanoyl-CoA  (cytosol)
   Genes: MYb71_1_2416 or MYb71_1_938 or MYb71_2_1230 or MYb71_2_815

20. (3S)-3-Hydroxyacyl-CoA:NAD+ oxidoreductase, EC 1.1.1.35
   NAD + (Hydroxymethylphenyl)succinyl-CoA ⇌ H+ + NADH + Benzoylsuccinyl-CoA  (cytosol)
   Genes: MYb71_1_2416 or MYb71_1_938 or MYb71_2_1230 or MYb71_2_815

21. cis-2-Methyl-5-isopropylhexa-2,5-dienoyl-CoA hydro-lyase, EC 4.2.1.17
   H2O + cis-2-Methyl-5-isopropylhexa-2,5-dienoyl-CoA ⇌ 3-Hydroxy-2,6-dimethyl-5-methylene-heptanoyl-CoA  (cytosol)
   Genes: MYb71_1_2749 or MYb71_1_937 or MYb71_2_1230 or MYb71_2_815

22. trans-2-Methyl-5-isopropylhexa-2,5-dienoyl-CoA hydro-lyase, EC 4.2.1.17
   H2O + trans-2-Methyl-5-isopropylhexa-2,5-dienoyl-CoA ⇌ 3-Hydroxy-2,6-dimethyl-5-methylene-heptanoyl-CoA  (cytosol)
   Genes: MYb71_1_2749 or MYb71_1_937 or MYb71_2_1230 or MYb71_2_815

23. (S)-3-hydroxyacyl-CoA:NAD+ oxidoreductase, EC 1.1.1.35
   H+ + NADH + 3-Oxoadipyl-CoA → NAD + (3S)-3-Hydroxyadipyl-CoA  (cytosol)
   Genes: MYb71_1_2416 or MYb71_1_938 or MYb71_2_1230 or MYb71_2_815

24. (3S)-3-hydroxyacyl-CoA hydro-lyase, EC 4.2.1.17
   H2O + 5-Carboxy-2-pentenoyl-CoA ⇌ H+ + (3S)-3-Hydroxyadipyl-CoA  (cytosol)
   Genes: MYb71_1_2749 or MYb71_1_937 or MYb71_2_1230 or MYb71_2_815

25. (3S)-3-Hydroxyacyl-CoA:NAD+ oxidoreductase, EC 1.1.1.35
   NAD + (S)-3-Hydroxyacyl-CoA ⇌ H+ + NADH + 3-Oxoacyl-CoA  (cytosol)
   Genes: MYb71_1_2416 or MYb71_1_938 or MYb71_2_1230 or MYb71_2_815

26. (3S)-3-Hydroxyacyl-CoA hydro-lyase, EC 4.2.1.17
   (S)-3-Hydroxyacyl-CoA ⇌ H2O + trans-2-Enoyl-CoA  (cytosol)
   Genes: MYb71_1_2749 or MYb71_1_937 or MYb71_2_1230 or MYb71_2_815

27. (3R)-3-Hydroxyacyl-CoA hydro-lyase, EC 4.2.1.17
   (R)-3-Hydroxyacyl-CoA ⇌ H2O + cis-2,3-Dehydroacyl-CoA  (cytosol)
   Genes: MYb71_1_2749 or MYb71_1_937 or MYb71_2_1230 or MYb71_2_815

28. (S)-3-Hydroxytetradecanoyl-CoA:NAD+ oxidoreductase, EC 1.1.1.35
   H+ + NADH + 3-Oxotetradecanoyl-CoA → NAD + (S)-3-Hydroxytetradecanoyl-CoA  (cytosol)
   Genes: MYb71_1_2416 or MYb71_1_938 or MYb71_2_1230 or MYb71_2_815

29. (S)-3-Hydroxytetradecanoyl-CoA hydro-lyase, EC 4.2.1.17
   (S)-3-Hydroxytetradecanoyl-CoA ⇌ H2O + (2E)-Tetradecenoyl-CoA  (cytosol)
   Genes: MYb71_1_2749 or MYb71_1_937 or MYb71_2_1230 or MYb71_2_815

30. rxn07679, EC 4.2.1.17
   3-Hydroxy-OPC8-CoA ⇌ H2O + trans-2-Enoyl-OPC8-CoA  (cytosol)
   Genes: MYb71_1_2749 or MYb71_1_937 or MYb71_2_1230 or MYb71_2_815

31. rxn07680, EC 1.1.1.35
   NAD + 3-Hydroxy-OPC8-CoA ⇌ H+ + NADH + 3-Oxo-OPC8-CoA  (cytosol)
   Genes: MYb71_1_2416 or MYb71_1_938 or MYb71_2_1230 or MYb71_2_815

32. rxn07683, EC 4.2.1.17
   3-Hydroxy-OPC6-CoA ⇌ H2O + trans-2-Enoyl-OPC6-CoA  (cytosol)
   Genes: MYb71_1_2749 or MYb71_1_937 or MYb71_2_1230 or MYb71_2_815

33. rxn07684, EC 1.1.1.35
   NAD + 3-Hydroxy-OPC6-CoA ⇌ H+ + NADH + 3-Oxo-OPC6-CoA  (cytosol)
   Genes: MYb71_1_2416 or MYb71_1_938 or MYb71_2_1230 or MYb71_2_815

34. rxn07687, EC 4.2.1.17
   3-Hydroxy-OPC4-CoA ⇌ H2O + trans-2-Enoyl-OPC4-CoA  (cytosol)
   Genes: MYb71_1_2749 or MYb71_1_937 or MYb71_2_1230 or MYb71_2_815

35. rxn07688, EC 1.1.1.35
   NAD + 3-Hydroxy-OPC4-CoA ⇌ H+ + NADH + 3-Oxo-OPC4-CoA  (cytosol)
   Genes: MYb71_1_2416 or MYb71_1_938 or MYb71_2_1230 or MYb71_2_815

36. 3-hydroxy-5-methylhex-4-enoyl-CoA hydro-lyase, EC 4.2.1.17
   H2O + (2E)-5-Methylhexa-2,4-dienoyl-CoA ⇌ 3-Hydroxy-5-methylhex-4-enoyl-CoA  (cytosol)
   Genes: MYb71_1_2749 or MYb71_1_937 or MYb71_2_1230 or MYb71_2_815

37. 3-hydroxy-5-methylhex-4-enoyl-CoA:NAD+ oxidoreductase, EC 1.1.1.35
   NAD + 3-Hydroxy-5-methylhex-4-enoyl-CoA ⇌ H+ + NADH + 5-Methyl-3-oxo-4-hexenoyl-CoA  (cytosol)
   Genes: MYb71_1_2416 or MYb71_1_938 or MYb71_2_1230 or MYb71_2_815

38. 3-hydroxyacyl-CoA dehydratase (3-hydroxyoctadecanoyl-CoA), EC 4.2.1.17
   (S)-3-Hydroxyoctadecanoyl-CoA ⇌ H2O + (2E)-Octadecenoyl-CoA  (cytosol)
   Genes: MYb71_1_2749 or MYb71_1_937 or MYb71_2_1230 or MYb71_2_815

39. 3-hydroxyacyl-CoA dehydrogenase (3-oxooctadecanoyl-CoA), EC 1.1.1.35
   NAD + (S)-3-Hydroxyoctadecanoyl-CoA → H+ + NADH + 3-Oxostearoyl-CoA  (cytosol)
   Genes: MYb71_1_2416 or MYb71_1_938 or MYb71_2_1230 or MYb71_2_815

40. acyl-CoA oxidase (octadecanoyl-CoA), peroxisomal, EC 1.3.3.6
   H+ + O2 + strcoa → H2O2 + (2E)-Octadecenoyl-CoA  (cytosol)
   Genes: MYb71_1_1339

41. acyl-CoA oxidase (hexadecanoyl-CoA), peroxisomal, EC 1.3.3.6
   O2 + Palmitoyl-CoA → H2O2 + (2E)-Hexadecenoyl-CoA  (cytosol)
   Genes: MYb71_1_1339

42. acyl-CoA oxidase, EC 1.3.3.6
   O2 + Myristoyl-CoA → H2O2 + (2E)-Tetradecenoyl-CoA  (cytosol)
   Genes: MYb71_1_1339

43. acyl-CoA oxidase (dodecanoyl-CoA), peroxisomal, EC 1.3.3.6
   O2 + Lauroyl-CoA → H2O2 + (2E)-Dodecenoyl-CoA  (cytosol)
   Genes: MYb71_1_1339

44. acyl-CoA oxidase (decanoyl-CoA), peroxisomal, EC 1.3.3.6
   O2 + Decanoyl-CoA → H2O2 + (2E)-Decenoyl-CoA  (cytosol)
   Genes: MYb71_1_1339

45. Enoyl-CoA hydratase, EC 4.2.1.17
   H2O + H+ + Methacrylyl-CoA ⇌ 3-Hydroxyisobutyryl-CoA  (cytosol)
   Genes: MYb71_1_2749 or MYb71_1_937 or MYb71_2_1230 or MYb71_2_815

46. 3-Hydroxy-2-methylpropanoate:NAD+ oxidoreductase, EC 1.1.1.35
   NAD + (2R)-3-hydroxy-2-methylpropanoate ⇌ H+ + NADH + (2S)-2-methyl-3-oxopropanoate  (cytosol)
   Genes: MYb71_1_1647 or MYb71_1_2416 or MYb71_1_938 or MYb71_2_1230 or MYb71_2_815